Chlorocyclohexane and chlorobenzene degradation in Blautia sp. 2789STDY5608796 & sp. 2789STDY5608848 (metagenomic species pangenome msp_1038)
Subsystem of Gut microbiome atlas model msp_1038, a genome-scale metabolic model of Blautia sp. 2789STDY5608796 & sp. 2789STDY5608848 (metagenomic species pangenome msp_1038). It holds 4 reactions.
The model file names no subsystems; reactions are grouped by the subsystem or pathway that their identifiers have in BiGG, VMH, KEGG or MetaCyc, so a group may be only a fragment of its pathway.

1. 1,3,4,6-Tetrachloro-1,4-cyclohexadiene chlorohydrolase (rxn03670), EC 3.8.1.5
   H2O + 1,3,4,6-Tetrachloro-1,4-cyclohexadiene <=> H+ + Cl- + 2,4,5-Trichloro-2,5-cyclohexadiene-1-ol  (cytosol)

2. rxn03671, EC 3.8.1.5
   H2O + 2,4,5-Trichloro-2,5-cyclohexadiene-1-ol <=> H+ + Cl- + 2,5-Dichloro-2,5-cyclohexadiene-1,4-diol  (cytosol)

3. beta-hexachlorocyclohexane halidohydrolase (rxn07484), EC 3.8.1.5
   H2O + beta-BHC <=> H+ + Cl- + beta-2,3,4,5,6-Pentachlorocyclohexanol  (cytosol)

4. beta-2,3,4,5,6-Pentachlorocyclohexanol halidohydrolase (rxn07485), EC 3.8.1.5
   H2O + beta-2,3,4,5,6-Pentachlorocyclohexanol <=> H+ + Cl- + beta-2,3,5,6-Tetrachloro-1,4-cyclohexanediol  (cytosol)